One subsystem of filtered-Reactions.tbl (DriesClose/Validation-PaRMMoSaHN), a genome-scale metabolic model of an organism or community that the file does not name: 7 reactions and 6 genes.

1. CTP:alpha-D-glucose-1-phosphate cytidylyltransferase, EC 2.7.7.33
   Glucose-1-phosphate + CTP ⇌ PPi + CDP-glucose  (cytosol)
   Genes: EGBHEG_04200 or EGBHEG_09900
   KEGG R00956; MetaNetX MNXR99842

2. CDPglucose 4,6-hydro-lyase, EC 4.2.1.45
   CDP-glucose → H2O + CDP-4-dehydro-6-deoxy-D-glucose  (cytosol)
   Genes: EGBHEG_04195 or EGBHEG_09915
   KEGG R02426; MetaNetX MNXR96556

3. alpha-D-Glucose 1-phosphate 1,6-phosphomutase, EC 5.4.2.2, 2.7.5.1
   Glucose-1-phosphate ⇌ D-glucose-6-phosphate  (cytosol)
   Genes: EGBHEG_23970
   KEGG R08639; MetaNetX MNXR102548

4. D-Ribose 1,5-phosphomutase, EC 5.4.2.7, 2.7.5.6
   Ribose 1-phosphate ⇌ ribose-5-phosphate  (cytosol)
   Genes: EGBHEG_16090 or EGBHEG_23970
   MetaNetX MNXR106810

5. alpha-D-Hexose 1-phosphate 1,6-phosphomutase, EC 5.4.2.2, 2.7.5.1
   alpha-D-Hexose 1-phosphate ⇌ alpha-D-Hexose 6-phosphate  (cytosol)
   Genes: EGBHEG_23970
   KEGG R03319; MetaNetX MNXR108091

6. alpha-D-glucose 1,6-phosphomutase, EC 5.4.2.2, 2.7.5.1
   Glucose-1-phosphate ⇌ beta-D-Glucose 6-phosphate  (cytosol)
   Genes: EGBHEG_23970

7. D-Ribose 1,5-phosphomutase, EC 5.4.2.7, 2.7.5.6
   Ribose 1-phosphate ⇌ alpha-D-Ribose 5-phosphate  (cytosol)
   Genes: EGBHEG_16090 or EGBHEG_23970

Genes: EGBHEG_04200, EGBHEG_09900, EGBHEG_23970, EGBHEG_16090, EGBHEG_04195, EGBHEG_09915

Subsystem: CDP-6-deoxy-D-gulose biosynthesis